One subsystem of RA10 (SystemsBioinformatics/pub-data), a genome-scale metabolic model of Pseudomonas putida KT2440: 4 reactions and 6 genes.

- 2 acetyl-CoA <=> acetoacetyl-CoA + CoA in the system. acetyl-CoA acetyltransferase;acetyl-CoA C-acetyltransferase;acetoacetyl-CoA beta-ketothiolase;acetoacetyl-CoA thiolase (EC 2.3.1.9), encoded by PP_2215 or PP_3754 or PP_4636.
- acetoacetyl-CoA + NADPH + H+ => (3R)-3-hydroxybutanoyl-CoA + NADP+ in the system. 3-hydroxybutyryl-CoA dehydrogenase;acetoacetyl-CoA reductase (EC 1.1.1.36), encoded by PP_3547. PMID 10099235.
- (3R)-3-hydroxybutanoyl-CoA <=> crotonyl-CoA + H2O in the system. crotonyl-CoA hydratase (EC 4.2.1.55), encoded by PP_3270.
- crotonyl-CoA + ETF-Reduced => butanoyl-CoA + ETF-Oxidized + H+ in the system. butyryl-CoA dehydrogenase;butanoyl-CoA dehydrogenase (EC 1.3.8.1), encoded by PP_3725. PMID 13130521, 13319294, 13130522, 7601336.

Genes: PP_2215, PP_3754, PP_4636, PP_3725, PP_3270, PP_3547

Subsystem: acetyl-CoA fermentation to butanoate II